Glutamate metabolism in Gracilibacter sp BRH c7a
Subsystem of AGORA2 Gracilibacter sp BRH c7a, a genome-scale metabolic model of Gracilibacter sp BRH c7a, version 2.01. It holds 5 reactions and 11 genes.
Reactions are grouped by the subsystem they have in other AGORA2 strains.

1. D-alanine transaminase (ALATA_D), EC 2.6.1.21
   2-Oxoglutarate + D-alanine ⇌ D-Glutamate + Pyruvate  (cytoplasm)
   Genes: Gracilibacter_sp_BRH_c7a.RAST.CDS.2354
   MetaNetX MNXR629

2. glutamate racemase (GLUR), EC 5.1.1.3
   D-Glutamate ⇌ L-glutamate  (cytoplasm)
   Genes: Gracilibacter_sp_BRH_c7a.RAST.CDS.2267
   MetaNetX MNXR31606

3. Glutamine Synthetase (GLNS), EC 6.3.1.2
   ATP + L-glutamate + Ammonium → ADP + L-glutamine + H+ + phosphate  (cytoplasm)
   Genes: Gracilibacter_sp_BRH_c7a.RAST.CDS.2039 or Gracilibacter_sp_BRH_c7a.RAST.CDS.143 or Gracilibacter_sp_BRH_c7a.RAST.CDS.2854
   Rhea 16172; KEGG R00253; MetaNetX MNXR100024

4. L-Glutamate:NADP+ oxidoreductase (transaminating) (GLUOX), EC 1.4.1.13
   2 L-glutamate + NADP+ ⇌ 2-Oxoglutarate + L-glutamine + H+ + NADPH  (cytoplasm)
   Genes: (Gracilibacter_sp_BRH_c7a.RAST.CDS.206 or Gracilibacter_sp_BRH_c7a.RAST.CDS.2023) and (Gracilibacter_sp_BRH_c7a.RAST.CDS.4048 or Gracilibacter_sp_BRH_c7a.RAST.CDS.3917 or Gracilibacter_sp_BRH_c7a.RAST.CDS.3619)
   MetaNetX MNXR31609

5. glutamate dehydrogenase (NADP) (GLUDy), EC 1.4.1.4
   L-glutamate + H2O + NADP+ ⇌ 2-Oxoglutarate + H+ + NADPH + Ammonium  (cytoplasm)
   Genes: Gracilibacter_sp_BRH_c7a.RAST.CDS.2025
   MetaNetX MNXR82980

Genes: Gracilibacter_sp_BRH_c7a.RAST.CDS.2354, Gracilibacter_sp_BRH_c7a.RAST.CDS.2039, Gracilibacter_sp_BRH_c7a.RAST.CDS.143, Gracilibacter_sp_BRH_c7a.RAST.CDS.2854, Gracilibacter_sp_BRH_c7a.RAST.CDS.2025, Gracilibacter_sp_BRH_c7a.RAST.CDS.206, Gracilibacter_sp_BRH_c7a.RAST.CDS.2023, Gracilibacter_sp_BRH_c7a.RAST.CDS.4048, Gracilibacter_sp_BRH_c7a.RAST.CDS.3917, Gracilibacter_sp_BRH_c7a.RAST.CDS.3619, Gracilibacter_sp_BRH_c7a.RAST.CDS.2267